Cardiolipin Biosynthesis CL(20:2(11Z,14Z)/18:0/14:0/16:1(9Z)) (PW239899)

Organism: Homo sapiens
Category: Metabolic

Summary
Cardiolipin (CL) is an important component of the inner mitochondrial membrane where it constitutes about 20% of the total lipid composition. It is essential for the optimal function of numerous enzymes that are involved in mitochondrial energy metabolism (Wikipedia). Cardiolipin biosynthesis occurs mainly in the mitochondria, but there also exists an alternative synthesis route for CDP-diacylglycerol that takes place in the endoplasmic reticulum. This second route may supplement this pathway. All membrane-localized enzymes are coloured dark green in the image. First, dihydroxyacetone phosphate (or glycerone phosphate) from glycolysis is used by the cytosolic enzyme glycerol-3-phosphate dehydrogenase [NAD(+)] to synthesize sn-glycerol 3-phosphate. Second, the mitochondrial outer membrane enzyme glycerol-3-phosphate acyltransferase esterifies an acyl-group to the sn-1 position of sn-glycerol 3-phosphate to form 1-acyl-sn-glycerol 3-phosphate (lysophosphatidic acid or LPA). Third, the enzyme 1-acyl-sn-glycerol-3-phosphate acyltransferase converts LPA into phosphatidic acid (PA or 1,2-diacyl-sn-glycerol 3-phosphate) by esterifying an acyl-group to the sn-2 position of the glycerol backbone. PA is then transferred to the inner mitochondrial membrane to continue cardiolipin synthesis. Fourth, magnesium-dependent phosphatidate cytidylyltransferase catalyzes the conversion of PA into CDP-diacylglycerol. Fifth, CDP-diacylglycerol--glycerol-3-phosphate 3-phosphatidyltransferase synthesizes phosphatidylglycerophosphate (PGP). Sixth, phosphatidylglycerophosphatase and protein-tyrosine phosphatase dephosphorylates PGP to form phosphatidylglycerol (PG). Last, cardiolipin synthase catalyzes the synthesis of cardiolipin by transferring a phosphatidyl group from a second CDP-diacylglycerol to PG. It requires a divalent metal cation cofactor.

Proteins
Glycerol-3-phosphate dehydrogenase [NAD(+)], cytoplasmic (GPD1, P21695); 1-Acyl-sn-glycerol-3-phosphate acyltransferase epsilon (AGPAT5, Q9NUQ2); Phosphatidate cytidylyltransferase 2 (CDS2, O95674); CDP-diacylglycerol--glycerol-3-phosphate 3-phosphatidyltransferase, mitochondrial (PGS1, Q32NB8); Phosphatidylglycerophosphatase and protein-tyrosine phosphatase 1 (PTPMT1, Q8WUK0); Cardiolipin synthase (CRLS1, Q9UJA2); Glycerol-3-phosphate acyltransferase

Genes in the diagram
GPAM

Metabolites
CDP-DG(14:0/16:1(9Z)); Coenzyme A; Cytidine monophosphate; Cytidine triphosphate; Dihydroxyacetone phosphate; Eicosadienoyl-CoA; Glycerol 3-phosphate; Hydrogen Ion; LysoPA(20:2(11Z,14Z)/0:0); NAD; NADH; PA(20:2(11Z,14Z)/18:0); PG(16:0/16:0); Phosphate; Pyrophosphate; Stearoyl-CoA; Water

Reactions among these elements
1. Dihydroxyacetone phosphate + NADH => Glycerol 3-phosphate + NAD; enzyme: Glycerol-3-phosphate dehydrogenase [NAD(+)], cytoplasmic (GPD1)
2. Eicosadienoyl-CoA + Glycerol 3-phosphate => Coenzyme A + LysoPA(20:2(11Z,14Z)/0:0); enzyme: Glycerol-3-phosphate acyltransferase (GPAM)

References
PMID 16678169, PMID 21173190, PMID 22409430, PMID 18238778